glycolysis IV (plant cytosol) in an organism or community that the file does not name
Subsystem of Oxford Tomato Core Model (nadinetoepfer/mmon-gcm), a genome-scale metabolic model of an organism or community that the file does not name. It holds 10 reactions.

- 3-Phosphoglycerate ⇌ 2-PG in the plastid. 3PGAREARR-RXN:Phosphoglycerate mutase (EC 5.4.2.1), no gene assigned.
- 2-PG ⇌ PHOSPHO-ENOL-PYRUVATE + H2O in the plastid. 2PGADEHYDRAT-RXN:Phosphopyruvate hydratase (EC 4.2.1.11), no gene assigned.
- 0.9 H+ + 0.2 aADP + PHOSPHO-ENOL-PYRUVATE + 0.8 ADP → Pyruvate + 0.9 ATP + 0.1 aATP in the plastid. PEPDEPHOS-RXN:Pyruvate kinase (EC 2.7.1.40), no gene assigned.
- 0.1 aATP + FRUCTOSE-6P + 0.9 ATP → 0.9 H+ + 0.8 ADP + FRUCTOSE-16-DIPHOSPHATE + 0.2 aADP in the plastid. 6PFRUCTPHOS-RXN:NIL (EC 2.7.1.11), no gene assigned.
- H2O + Glyceraldehyde3-phosphate + NADP → 2 H+ + 3-Phosphoglycerate + NADPH in the cytoplasm. 1.2.1.9-RXN:Glyceraldehyde-3-phosphate dehydrogenase (NADP+), no gene assigned.
- 3-Phosphoglycerate ⇌ 2-PG in the cytoplasm. 3PGAREARR-RXN:Phosphoglycerate mutase (EC 5.4.2.1), no gene assigned.
- 2-PG ⇌ PHOSPHO-ENOL-PYRUVATE + H2O in the cytoplasm. 2PGADEHYDRAT-RXN:Phosphopyruvate hydratase (EC 4.2.1.11), no gene assigned.
- 0.85 H+ + 0.5 ADP + PHOSPHO-ENOL-PYRUVATE + 0.5 aADP → 0.35 aATP + 0.65 ATP + Pyruvate in the cytoplasm. PEPDEPHOS-RXN:Pyruvate kinase (EC 2.7.1.40), no gene assigned.
- 0.65 ATP + FRUCTOSE-6P + 0.35 aATP → 0.5 aADP + 0.85 H+ + FRUCTOSE-16-DIPHOSPHATE + 0.5 ADP in the cytoplasm. 6PFRUCTPHOS-RXN:NIL (EC 2.7.1.11), no gene assigned.
- FRUCTOSE-6P + 0.65 PPi + 0.35 aPPI ⇌ 0.7 Pi + 0.3 aPi + FRUCTOSE-16-DIPHOSPHATE + 1.05 H+ in the cytoplasm. 2.7.1.90-RXN:Diphosphate--fructose-6-phosphate 1-phosphotransferase, no gene assigned.